AGORA2 Klebsiella pneumoniae subsp pneumoniae KPNIH19, a genome-scale metabolic model of Klebsiella pneumoniae subsp pneumoniae KPNIH19: subsystems with one or two reactions
Reactions are grouped by the subsystem they have in other AGORA2 strains.

1. 10-deoxymethymycin,reduced ferredoxin:oxygen oxidoreductase (methymycin-forming)
   10-Deoxymethymycin + H+ + NADPH + O2 → H2O + Methymycin + NADP+  (cytoplasm)
   Genes: WP_004151384.1
2. 10-deoxymethymycin,reduced ferredoxin:oxygen oxidoreductase (neomethymycin-forming)
   10-Deoxymethymycin + H+ + NADPH + O2 → H2O + NADP+ + Neomethymycin  (cytoplasm)
   Genes: WP_004151384.1
Subsystem: Biosynthesis of 12-, 14- and 16-membered macrolides

1. Salicylate hydroxylase (EC 1.14.13.1)
   1-Hydroxy-2-naphthoate + 2 H+ + NADH + O2 → 1,2-Naphthalenediol + CO2 + H2O + NAD+  (cytoplasm)
   Genes: KPNIH19_RS11980
2. salicylate,NADH:oxygen oxidoreductase (1-hydroxylating, decarboxylating), EC 1.14.13.1
   H+ + NADH + O2 + Salicylic acid, o-Hydroxybenzoic acid → Catechol + CO2 + H2O + NAD+  (cytoplasm)
   Genes: KPNIH19_RS11980
Subsystem: Polycyclic aromatic hydrocarbon degradation

1. (3S)-3-Hydroxyacyl-CoA:NAD+ oxidoreductase
   (Hydroxymethylphenyl)succinyl-CoA + NAD+ ⇌ Benzoylsuccinyl-CoA + H+ + NADH  (cytoplasm)
   Genes: KPNIH19_RS24450 or WP_071526697.1 or KPNIH19_RS08445
2. 4-Carboxymethyl-4-methylbut-2-en-1,4-olide methylmutase
   4-Methylmuconolactone ⇌ 3-Methylmuconolactone  (cytoplasm)
   Genes: WP_004151322.1
Subsystem: Toluene degradation

1. 3-Hydroxypropionyl-CoA hydro-lyase
   3-hydroxypropanoyl-CoA(4-) ⇌ H2O + acryloyl-CoA(4-)  (cytoplasm)
   Genes: KPNIH19_RS08445 or WP_002911425.1 or KPNIH19_RS20670
Subsystem: Carbon fixation pathways in prokaryotes

1. 8-[(1R,2R)-3-oxo-2-{(Z)-pent-2-enyl}cyclopentyl]octanoate:NADP+ 4-oxidoreductase
   8-[(1R,2R)-3-Oxo-2-{(Z)-pent-2-enyl}cyclopentyl]octanoate + NADP+ ⇌ 9(S),13(S)-12-Oxo-PDA + H+ + NADPH  (cytoplasm)
   Genes: WP_002902287.1
Subsystem: alpha-Linolenic acid metabolism

1. 2-Aminoadipate 6-semialdehyde, EC 1.2.1.31, 1.4.1.18
   L-allysine → H2O + H+ + 1-piperideine-6-carboxylate  (cytoplasm)
   Genes: KPNIH19_RS18745
Subsystem: Tropane, piperidine and pyridine alkaloid biosynthesis

1. 2-Aminobut-2-enoate aminohydrolase (spontaneous)
   2-Aminobut-2-enoate + H2O ⇌ 2-Oxobutanoate + Ammonium  (cytoplasm)
   Genes: KPNIH19_RS20905
Subsystem: Glycine, serine and threonine metabolism

1. 2 aminoethylphosphonate pyruvate transaminase, EC 2.6.1.37
   (2-Aminoethyl)phosphonate + Pyruvate → L-alanine + Phosphonoacetaldehyde  (cytoplasm)
   Genes: KPNIH19_RS05360
Subsystem: Phosphonate and phosphinate metabolism

1. Acyl-CoA:1-O-alk-1-enyl-glycero-3-phosphocholine 2-O-acyltransferase
   Acyl coenzyme A + 1-Alkenylglycerophosphocholine ⇌ Choline plasmalogen + CoA + H+  (cytoplasm)
   Genes: WP_002922462.1
Subsystem: Ether lipid metabolism

1. O-Acetyl-L-serine acetate-lyase (adding N6-substituted adenine)
   O-Acetyl-L-serine + trans-Zeatin ⇌ Acetate + H+ + Lupinate  (cytoplasm)
   Genes: WP_002895086.1 or WP_002909064.1
Subsystem: Zeatin biosynthesis

1. Beta-D-Glucosyl-2-Coumarinate Glucohydrolase, EC 3.2.1.21
   cis-beta-D-Glucosyl-2-hydroxycinnamate + H2O → cis-2-coumarate + D-glucose + H+  (cytoplasm)
   Genes: KPNIH19_RS0128590
Subsystem: Stilbene, coumarine and lignin synthesis

1. biuret amidohydrolase
   Biuret + H2O ⇌ Allophanate + Ammonium  (cytoplasm)
   Genes: WP_002919144.1 or KPNIH19_RS03920
2. Biuret amidohydrolase
   Biuret + H2O + H+ ⇌ CO2 + Ammonium + Urea  (cytoplasm)
   Genes: KPNIH19_RS03920 or WP_002919144.1
Subsystem: Atrazine degradation

1. Benzamide diffusion extracellular to periplasm
   Benzamide [extracellular] ⇌ Benzamide [periplasm]
Subsystem: Transport, extracellular

1. (3S)-citryl-CoA oxaloacetate-lyase (acetyl-CoA-forming)
   (3S)-Citryl-CoA ⇌ Acetyl-CoA + H+ + Oxaloacetate  (cytoplasm)
   Genes: KPNIH19_RS11185 or WP_002900669.1
Subsystem: C5-branched dibasic acid metabolism

1. Cytochrome c peroxidase, EC 1.11.1.5
   2 Ferrocytochrome C + Hydrogen peroxide + 2 H+ → 2 Ferricytochrome c + 2 H2O  (cytoplasm)
   Genes: WP_002904972.1
2. Inorganic Diphosphatase, EC 3.6.1.1
   H2O + Diphosphate → H+ + 2 phosphate  (cytoplasm)
   Genes: KPNIH19_RS03555 or KPNIH19_RS17435 or WP_002886766.1
Subsystem: Oxidative phosphorylation

1. Cyanoglycoside glucohydrolase
   Cyanoglucoside + H2O ⇌ Cyanohydrin + D-glucose  (cytoplasm)
   Genes: KPNIH19_RS0128590
2. (Z)-phenylacetaldehyde-oxime hydro-lyase
   (Z)-Phenylacetaldehyde oxime ⇌ Benzyl cyanide + H2O  (cytoplasm)
   Genes: WP_002910887.1 or KPNIH19_RS20385 or WP_002884943.1 or KPNIH19_RS16725
Subsystem: Cyanoamino acid metabolism

1. isochorismatase, EC 3.3.2.1
   H2O + Isochorismate → 2,3-Dihydro-2,3-dihydroxybenzoate + Pyruvate  (cytoplasm)
   Genes: KPNIH19_RS22290 or KPNIH19_RS25600 or WP_002890202.1 or WP_002893884.1
2. 2,3-dihydro-2,3-dihydroxybenzoate dehydrogenase, EC 1.3.1.28
   2,3-Dihydro-2,3-dihydroxybenzoate + NAD+ ⇌ 2,3-Dihydroxybenzoate + H+ + NADH  (cytoplasm)
   Genes: KPNIH19_RS22295
Subsystem: Biosynthesis of siderophore group nonribosomal peptides

1. 2,3-Dimethylmalate pyruvate-lyase
   2,3-Dimethylmalate ⇌ Propionate + Pyruvate  (cytoplasm)
   Genes: WP_002913098.1
Subsystem: Nicotine degradation

1. (Gibberellin-9),2-oxoglutarate:oxygen oxidoreductase (3beta-hydroxylating)
   2-Oxoglutarate + Gibberellin A9 + O2 ⇌ CO2 + Gibberellin A4 + Succinate  (cytoplasm)
   Genes: WP_002890197.1
2. (Gibberellin-20),2-oxoglutarate:oxygen oxidoreductase (3beta-hydroxylating)
   2-Oxoglutarate + Gibberellin 20 + O2 → CO2 + Gibberellin 1 + Succinate  (cytoplasm)
   Genes: WP_002890197.1
Subsystem: Diterpenoid biosynthesis

1. B-galactosidase (Lactulose)
   H2O + Lactulose → D-Fructose + D-Galactose  (cytoplasm)
   Genes: 1128953.3.113_16.peg or 1128953.3.3259_12.peg or 1128953.3.4548_12.peg
Subsystem: Heparan sulfate degradation

1. glutamyl-tRNA reductase, EC 1.2.1.70
   L-Glutamyl-tRNA(Glu) + H+ + NADPH → L-Glutamate 1-semialdehyde + NADP+ + tRNA (Glu)  (cytoplasm)
   Genes: WP_002910404.1 or KPNIH19_RS04655
2. Glutamyl-tRNA synthetase, EC 6.1.1.17
   ATP + L-glutamate + tRNA (Glu) → AMP + L-Glutamyl-tRNA(Glu) + Diphosphate  (cytoplasm)
   Genes: KPNIH19_RS14670
Subsystem: tRNA Charging

1. Hg:NADP+ oxidoreductase
   Mercury + NADP+ ⇌ H+ + Hg2+ + NADPH  (cytoplasm)
   Genes: KPNIH19_RS09175
Subsystem: Inorganic ion metabolism

1. Beta-Galactosidase, EC 3.2.1.23
   gibberellin A1(1-) + H2O → GA2 + D-Galactose  (cytoplasm)
   Genes: KPNIH19_RS26155 or KPNIH19_RS05690 or KPNIH19_RS11660 or WP_002892001.1
Subsystem: Glycosphingolipid metabolism

1. Glutathione Peroxidase, EC 1.11.1.9
   5(S)-HPETE(1-) + 2 Reduced glutathione → 5(S)-HETE + Oxidized glutathione + H2O  (cytoplasm)
   Genes: WP_002909084.1 or KPNIH19_RS15120 or WP_002901230.1
Subsystem: Arachidonic acid metabolism

1. [Protein]-L-serine epimerase
   Protein serine ⇌ [Protein]-D-serine  (cytoplasm)
   Genes: WP_002883026.1 or KPNIH19_RS13825
2. ATP:protein-L-histidine N(pi)-phosphotransferase
   ATP + Protein histidine → ADP + H+ + Protein N-pros-phosphohistidine  (cytoplasm)
   Genes: KPNIH19_RS04470 or WP_002913195.1 or KPNIH19_RS15510
Subsystem: Histone phosphorylation

1. cis-2-Methyl-5-isopropylhexa-2,5-dienal dehydrogenase
   cis-2-Methyl-5-isopropylhexa-2,5-dienal + H2O + NAD+ ⇌ cis-2-Methyl-5-isopropylhexa-2,5-dienoic acid + 2 H+ + NADH  (cytoplasm)
   Genes: KPNIH19_RS13665 or WP_002905425.1 or WP_002920570.1 or WP_002913227.1 or KPNIH19_RS21625
2. trans-2-Methyl-5-isopropylhexa-2,5-dienal dehydrogenase
   H2O + NAD+ + trans-2-Methyl-5-isopropylhexa-2,5-dienal ⇌ 2 H+ + NADH + trans-2-Methyl-5-isopropylhexa-2,5-dienoic acid  (cytoplasm)
   Genes: KPNIH19_RS13665 or KPNIH19_RS21625 or WP_002920570.1 or WP_002913227.1 or WP_002905425.1
Subsystem: Limonene and pinene degradation

1. N-Methyl-2-oxoglutaramate methylamidohydrolase
   H2O + N-Methyl-2-oxoglutaramate ⇌ 2-Oxoglutarate + methylammonium  (cytoplasm)
   Genes: WP_004151874.1
Subsystem: Primary amine metabolism

1. Ornithine racemase
   Ornithine ⇌ D-ornithinium(1+)  (cytoplasm)
   Genes: KPNIH19_RS08445
Subsystem: D-Arginine and D-ornithine metabolism

1. Oxalate:CoA ligase (AMP-forming), EC 6.2.1.8
   ATP + CoA + H+ + oxalate(2-) ⇌ AMP + oxalyl-CoA + Diphosphate  (cytoplasm)
   Genes: KPNIH19_RS24185
Subsystem: Oxalate metabolism

1. phosphonoacetaldehyde hydrolase, EC 3.11.1.1
   H2O + Phosphonoacetaldehyde → Acetaldehyde + phosphate  (cytoplasm)
   Genes: KPNIH19_RS05355 or WP_002923203.1
Subsystem: Aminophosphonate metabolism

1. (R)-Pantetheine Amidohydrolase, EC 3.5.1.92
   H2O + pantetheine → cysteaminium + (R)-Pantothenate  (cytoplasm)
   Genes: KPNIH19_RS18075 or KPNIH19_RS12965 or WP_002903056.1 or WP_002901538.1
2. ATP:Pantothenate 4-Phosphotransferase, EC 2.7.1.33
   N-[(R)-pantothenoyl]-L-cysteinate + ATP ⇌ N-((R)-4-Phosphopantothenoyl)-L-cysteine + ADP + H+  (cytoplasm)
   Genes: KPNIH19_RS00910
Subsystem: CoA catabolism

1. RE1944, EC 2.3.1.65
   ATP + Lipoate ⇌ lipoyl-AMP(1-) + Diphosphate  (cytoplasm)
   Genes: KPNIH19_RS21220 or KPNIH19_RS19640 or KPNIH19_RS19635
Subsystem: Lipoate metabolism

1. RE3270C
   H2O + 1-phosphatidyl-1D-myo-inositol 3-phosphate(3-) ⇌ 1-phosphatidyl-1D-myo-inositol(1-) + phosphate  (cytoplasm)
   Genes: WP_004140335.1
Subsystem: Phosphatidylinositol phosphate metabolism

1. Sedoheptulose 1,7-bisphosphate 1-phosphohydrolase
   H2O + Sedoheptulose 1,7-bisphosphate → phosphate + Sedoheptulose 7-phosphate  (cytoplasm)
   Genes: KPNIH19_RS01960
Subsystem: Carbon fixation in photosynthetic organisms

1. S-Adenosyl-L-methionine:unsaturated-phospholipid methyltransferase
   S-Adenosyl-L-methionine + Phospholipid olefinic fatty acid ⇌ S-Adenosyl-L-homocysteine + H+ + Phospholipid methylene fatty acid  (cytoplasm)
   Genes: KPNIH19_RS08495
Subsystem: Isoquinoline alkaloid biosynthesis

1. Alcohol Dehydrogenase Bile Acid Biosynthesis
   NAD+ + 5beta-cholestane-3alpha,7alpha,26-triol ⇌ H+ + NADH + 3alpha,7alpha-dihydroxy-5beta-cholestan-26-al  (cytoplasm)
   Genes: KPNIH19_RS06410 or KPNIH19_RS21970 or WP_002886990.1 or WP_002901714.1 or KPNIH19_RS11795 or KPNIH19_RS15260 or WP_004151585.1 or KPNIH19_RS03640 or WP_004151427.1 or KPNIH19_RS0126865 or WP_004151164.1 or WP_002904422.1 or KPNIH19_RS03560
Subsystem: Bile acid synthesis